One subsystem of Roseibacterium-elongatum (paromita98/RECONSTRUCTION-OF-GENOME-SCALE-METABOLIC-MODEL), a genome-scale metabolic model of Roseicyclus elongatus: 5 reactions and 13 genes.

1. Benzaldehyde:NAD+ oxidoreductase, EC 1.2.1.29
   H2O + NAD + Benzaldehyde <=> 2 H+ + NADH + Benzoate  (cytosol)
   Genes: NZ_CP004372_1_1262286_1260907 or NZ_CP004372_1_2198510_2197071 or NZ_CP004372_1_3537400_3535985 or NZ_CP004372_1_561590_560148 or NZ_CP004372_1_776143_774692
   KEGG R01419, R01486; MetaNetX MNXR96365

2. Gentisate aldehyde:NAD+ oxidoreductase, EC 1.2.1.29
   H2O + NAD + Gentisate aldehyde <=> 2 H+ + NADH + Gentisate  (cytosol)
   Genes: NZ_CP004372_1_1262262_1260847 or NZ_CP004372_1_2198519_2197092 or NZ_CP004372_1_3537424_3536006 or NZ_CP004372_1_561590_560148 or NZ_CP004372_1_776143_774692
   KEGG R02655; MetaNetX MNXR105348

3. 4-Hydroxyphenylacetaldehyde:NAD+ oxidoreductase, EC 1.2.1.29
   H2O + NAD + 4-Hydroxyphenylacetaldehyde <=> 2 H+ + NADH + 4-Hydroxyphenylacetate  (cytosol)
   Genes: NZ_CP004372_1_1262262_1260847 or NZ_CP004372_1_1632638_1631514 or NZ_CP004372_1_2198519_2197092 or NZ_CP004372_1_3537403_3535997 or NZ_CP004372_1_561590_560148 or NZ_CP004372_1_776122_774692
   MetaNetX MNXR95004

4. 3,4-Dihydroxyphenylacetaldehyde:NAD+ oxidoreductase, EC 1.2.1.3, 1.1.1.70
   H2O + NAD + Protocatechuatealdehyde <=> 2 H+ + NADH + Homoprotocatechuate  (cytosol)
   Genes: NZ_CP004372_1_1262271_1260901 or NZ_CP004372_1_1632638_1631514 or NZ_CP004372_1_2198519_2197092 or NZ_CP004372_1_3537424_3536006 or NZ_CP004372_1_561590_560148 or NZ_CP004372_1_776110_774680
   KEGG R03300; MetaNetX MNXR94831

5. p-cumic aldehyde:NAD+ oxidoreductase, EC 1.2.1.29
   H2O + NAD + Cuminaldehyde <=> 2 H+ + NADH + p-Cumate  (cytosol)
   Genes: NZ_CP004372_1_1262262_1260847 or NZ_CP004372_1_2198519_2197092 or NZ_CP004372_1_3537424_3536006 or NZ_CP004372_1_561590_560148 or NZ_CP004372_1_776143_774692
   KEGG R05235; MetaNetX MNXR109411

Subsystem: 4-nitrotoluene degradation I